Pathway: Metabolic pathways - Pectobacterium parvum (part 2 of 9)
KEGG pathway ppav01100
Organism: Pectobacterium parvum (Prokaryotes > Bacteria > Enterobacteria > Pectobacterium)
Derived from the reference map by orthology, which does not show that the pathway is active here.

De novo purine biosynthesis, PRPP + glutamine => IMP (module M00048, complete in this genome)
Step 9: 1-(5'-Phosphoribosyl)-5-amino-4-(N-succinocarboxamide)-imidazole <=> 1-(5'-Phosphoribosyl)-5-amino-4-imidazolecarboxamide. 1-(5'-Phosphoribosyl)-5-amino-4-(N-succinocarboxamide)-imidazole <=> Fumarate + 1-(5'-Phosphoribosyl)-5-amino-4-imidazolecarboxamide (R04559, EC 4.3.2.2). Catalysed by adenylosuccinate lyase: purB (LOZ86_02335), purB (LOZ86_10490).
Step 10: 1-(5'-Phosphoribosyl)-5-amino-4-imidazolecarboxamide <=> 1-(5'-Phosphoribosyl)-5-formamido-4-imidazolecarboxamide. 10-Formyltetrahydrofolate + 1-(5'-Phosphoribosyl)-5-amino-4-imidazolecarboxamide <=> Tetrahydrofolate + 1-(5'-Phosphoribosyl)-5-formamido-4-imidazolecarboxamide (R04560, EC 2.1.2.3). Catalysed by phosphoribosylaminoimidazolecarboxamide formyltransferase / IMP cyclohydrolase: purH (LOZ86_02080).
Step 11: 1-(5'-Phosphoribosyl)-5-formamido-4-imidazolecarboxamide <=> IMP. IMP + H2O <=> 1-(5'-Phosphoribosyl)-5-formamido-4-imidazolecarboxamide (R01127, EC 3.5.4.10). Catalysed by phosphoribosylaminoimidazolecarboxamide formyltransferase / IMP cyclohydrolase: purH.

Pentose phosphate pathway (Pentose phosphate cycle) (module M00004, complete in this genome)
Step 1: beta-D-Glucose 6-phosphate <=> D-Glucono-1,5-lactone 6-phosphate. beta-D-Glucose 6-phosphate + NADP+ <=> D-Glucono-1,5-lactone 6-phosphate + NADPH + H+ (R02736, EC 1.1.1.363, 1.1.1.49). Catalysed by glucose-6-phosphate 1-dehydrogenase: zwf (LOZ86_09430). Alternatively: beta-D-Glucose 6-phosphate + NAD+ <=> D-Glucono-1,5-lactone 6-phosphate + NADH + H+ (R10907, EC 1.1.1.363). Catalysed by glucose-6-phosphate 1-dehydrogenase: zwf.
Step 2: D-Glucono-1,5-lactone 6-phosphate <=> 6-Phospho-D-gluconate. D-Glucono-1,5-lactone 6-phosphate + H2O <=> 6-Phospho-D-gluconate (R02035, EC 3.1.1.31). Catalysed by 6-phosphogluconolactonase: pgl (LOZ86_06955), LOZ86_16225.
Step 3: 6-Phospho-D-gluconate <=> D-Ribulose 5-phosphate. 6-Phospho-D-gluconate + NADP+ <=> D-Ribulose 5-phosphate + CO2 + NADPH + H+ (R01528, EC 1.1.1.44). Catalysed by 6-phosphogluconate dehydrogenase: gndA (LOZ86_07130). Alternatively: 6-Phospho-D-gluconate + NAD+ <=> D-Ribulose 5-phosphate + CO2 + NADH + H+ (R10221, EC 1.1.1.343). Catalysed by 6-phosphogluconate dehydrogenase: gndA.
Step 4: D-Ribulose 5-phosphate <=> D-Xylulose 5-phosphate (R01529, EC 5.1.3.1). Catalysed by ribulose-phosphate 3-epimerase: rpe (LOZ86_02930).
Step 5: From the product of step 3: D-Ribulose 5-phosphate <=> D-Ribose 5-phosphate. D-Ribose 5-phosphate <=> D-Ribulose 5-phosphate (R01056, EC 5.3.1.6). Catalysed by ribose 5-phosphate isomerase A: rpiA (LOZ86_18595).
Step 6: D-Ribose 5-phosphate + D-Xylulose 5-phosphate <=> Sedoheptulose 7-phosphate + D-Glyceraldehyde 3-phosphate. Sedoheptulose 7-phosphate + D-Glyceraldehyde 3-phosphate <=> D-Ribose 5-phosphate + D-Xylulose 5-phosphate (R01641, EC 2.2.1.1). Catalysed by transketolase: LOZ86_11895, LOZ86_11900, tkt (LOZ86_18640).
Step 7: Sedoheptulose 7-phosphate + D-Glyceraldehyde 3-phosphate <=> D-Erythrose 4-phosphate + D-Fructose 6-phosphate (R08575, EC 2.2.1.2). Catalysed by transaldolase: tal (LOZ86_18505).
Step 8: D-Erythrose 4-phosphate + D-Xylulose 5-phosphate <=> D-Fructose 6-phosphate + D-Glyceraldehyde 3-phosphate. D-Fructose 6-phosphate + D-Glyceraldehyde 3-phosphate <=> D-Erythrose 4-phosphate + D-Xylulose 5-phosphate (R01067, EC 2.2.1.1). Catalysed by transketolase: LOZ86_11895, LOZ86_11900, tkt.
Step 9: D-Fructose 6-phosphate <=> alpha-D-Glucose 6-phosphate. alpha-D-Glucose 6-phosphate <=> D-Fructose 6-phosphate (R13199, EC 5.3.1.9). Catalysed by glucose-6-phosphate isomerase: pgi (LOZ86_03530).
Step 10: alpha-D-Glucose 6-phosphate <=> beta-D-Glucose 6-phosphate (R02739, EC 5.1.3.15, 5.3.1.9). Catalysed by glucose-6-phosphate 1-epimerase: LOZ86_10165; glucose-6-phosphate isomerase: pgi.

Valine/isoleucine biosynthesis, pyruvate => valine / 2-oxobutanoate => isoleucine (module M00019, complete in this genome)
Step 1: Pyruvate <=> (S)-2-Acetolactate. (S)-2-Acetolactate + CO2 <=> 2 Pyruvate (R00226, EC 2.2.1.6). Catalysed by acetolactate synthase I/II/III large subunit: ilvG (LOZ86_02155), alsS (LOZ86_04040), ilvI (LOZ86_18180), ilvB (LOZ86_18275); acetolactate synthase I/III small subunit: ilvN (LOZ86_18175), ilvN (LOZ86_18280); acetolactate synthase II small subunit: ilvM (LOZ86_02160).
Step 2: (S)-2-Acetolactate <=> 3-Hydroxy-3-methyl-2-oxobutanoic acid (R05071, EC 1.1.1.86). Catalysed by ketol-acid reductoisomerase: ilvC (LOZ86_02195).
Step 3: 3-Hydroxy-3-methyl-2-oxobutanoic acid => (R)-2,3-Dihydroxy-3-methylbutanoate. (R)-2,3-Dihydroxy-3-methylbutanoate + NADP+ <=> 3-Hydroxy-3-methyl-2-oxobutanoic acid + NADPH + H+ (R04440, EC 1.1.1.86). Catalysed by ketol-acid reductoisomerase: ilvC.
  Alternative to steps 2-3: (S)-2-Acetolactate => (R)-2,3-Dihydroxy-3-methylbutanoate. (R)-2,3-Dihydroxy-3-methylbutanoate + NADP+ <=> (S)-2-Acetolactate + NADPH + H+ (R04439, EC 1.1.1.86). Catalysed by ketol-acid reductoisomerase: ilvC.
Step 4: (R)-2,3-Dihydroxy-3-methylbutanoate <=> 3-Methyl-2-oxobutanoic acid. (R)-2,3-Dihydroxy-3-methylbutanoate <=> 3-Methyl-2-oxobutanoic acid + H2O (R04441, EC 4.2.1.9). Catalysed by dihydroxy-acid dehydratase: ilvD (LOZ86_02170).
Step 5: 3-Methyl-2-oxobutanoic acid <=> L-Valine. L-Valine + 2-Oxoglutarate <=> 3-Methyl-2-oxobutanoic acid + L-Glutamate (R01214, EC 2.6.1.42). Catalysed by branched-chain amino acid aminotransferase: LOZ86_02165, LOZ86_08045.
Step 6: New starting compound: 2-Oxobutanoate <=> (S)-2-Aceto-2-hydroxybutanoate. Pyruvate + 2-Oxobutanoate <=> (S)-2-Aceto-2-hydroxybutanoate + CO2 (R08648, EC 2.2.1.6). Catalysed by acetolactate synthase I/II/III large subunit: ilvG, alsS, ilvI, ilvB; acetolactate synthase I/III small subunit: ilvN; acetolactate synthase II small subunit: ilvM.
Step 7: (S)-2-Aceto-2-hydroxybutanoate <=> (R)-3-Hydroxy-3-methyl-2-oxopentanoate (R05069, EC 1.1.1.86). Catalysed by ketol-acid reductoisomerase: ilvC.
Step 8: (R)-3-Hydroxy-3-methyl-2-oxopentanoate => (R)-2,3-Dihydroxy-3-methylpentanoate. (R)-2,3-Dihydroxy-3-methylpentanoate + NADP+ <=> (R)-3-Hydroxy-3-methyl-2-oxopentanoate + NADPH + H+ (R05068, EC 1.1.1.86). Catalysed by ketol-acid reductoisomerase: ilvC.
Step 9: (R)-2,3-Dihydroxy-3-methylpentanoate <=> (S)-3-Methyl-2-oxopentanoic acid. (R)-2,3-Dihydroxy-3-methylpentanoate <=> (S)-3-Methyl-2-oxopentanoic acid + H2O (R05070, EC 4.2.1.9). Catalysed by dihydroxy-acid dehydratase: ilvD.
Step 10: (S)-3-Methyl-2-oxopentanoic acid <=> L-Isoleucine. L-Isoleucine + 2-Oxoglutarate <=> (S)-3-Methyl-2-oxopentanoic acid + L-Glutamate (R02199, EC 2.6.1.42). Catalysed by branched-chain amino acid aminotransferase: LOZ86_02165, LOZ86_08045.

Methionine salvage pathway (module M00034, complete in this genome)
Step 1: L-Methionine <=> S-Adenosyl-L-methionine. Orthophosphate + Diphosphate + S-Adenosyl-L-methionine <=> ATP + L-Methionine + H2O (R00177, EC 2.5.1.6). Catalysed by S-adenosylmethionine synthetase: metK (LOZ86_18740).
Step 2: S-Adenosyl-L-methionine <=> S-Adenosylmethioninamine. S-Adenosyl-L-methionine + H+ <=> S-Adenosylmethioninamine + CO2 (R00178, EC 4.1.1.50). Catalysed by S-adenosylmethionine decarboxylase: speD (LOZ86_05765).
Step 3: S-Adenosylmethioninamine <=> 5'-Methylthioadenosine. S-Adenosylmethioninamine + Putrescine <=> 5'-Methylthioadenosine + Spermidine (R01920, EC 2.5.1.16). Catalysed by spermidine synthase: speE (LOZ86_05770).
Step 4: 5'-Methylthioadenosine <=> 5-Methylthio-D-ribose. 5'-Methylthioadenosine + H2O <=> Adenine + 5-Methylthio-D-ribose (R01401, EC 3.2.2.9). Catalysed by adenosylhomocysteine nucleosidase: mtnN (LOZ86_05915).
Step 5: 5-Methylthio-D-ribose <=> S-Methyl-5-thio-D-ribose 1-phosphate. ATP + 5-Methylthio-D-ribose <=> ADP + S-Methyl-5-thio-D-ribose 1-phosphate (R04143, EC 2.7.1.100). Catalysed by 5-methylthioribose kinase: mtnK (LOZ86_16105).
  Alternative to steps 4-5: 5'-Methylthioadenosine <=> S-Methyl-5-thio-D-ribose 1-phosphate. 5'-Methylthioadenosine + Orthophosphate <=> Adenine + S-Methyl-5-thio-D-ribose 1-phosphate (R01402, EC 2.4.2.28). Catalysed by purine-nucleoside/S-methyl-5'-thioadenosine phosphorylase / adenosine deaminase: pgeF (LOZ86_16340).
Step 6: S-Methyl-5-thio-D-ribose 1-phosphate <=> S-Methyl-5-thio-D-ribulose 1-phosphate (R04420, EC 5.3.1.23). Catalysed by methylthioribose-1-phosphate isomerase: mtnA (LOZ86_16110).
Step 7: S-Methyl-5-thio-D-ribulose 1-phosphate <=> 2,3-Diketo-5-methylthiopentyl-1-phosphate. S-Methyl-5-thio-D-ribulose 1-phosphate <=> 2,3-Diketo-5-methylthiopentyl-1-phosphate + H2O (R07392, EC 4.2.1.109). Catalysed by methylthioribulose-1-phosphate dehydratase: LOZ86_16125.
Step 8: 2,3-Diketo-5-methylthiopentyl-1-phosphate <=> 2-Hydroxy-3-keto-5-methylthiopentenyl-1-phosphate. Reaction R07393. No gene is listed for this step.
Step 9: 2-Hydroxy-3-keto-5-methylthiopentenyl-1-phosphate <=> 1,2-Dihydroxy-5-(methylthio)pent-1-en-3-one. Reaction R07394. No gene is listed for this step.
  Alternative to steps 8-9: 2,3-Diketo-5-methylthiopentyl-1-phosphate <=> 1,2-Dihydroxy-5-(methylthio)pent-1-en-3-one. 2,3-Diketo-5-methylthiopentyl-1-phosphate + H2O <=> 1,2-Dihydroxy-5-(methylthio)pent-1-en-3-one + Orthophosphate (R07395, EC 3.1.3.77). Catalysed by enolase-phosphatase E1: mtnC (LOZ86_16120).
Step 10: 1,2-Dihydroxy-5-(methylthio)pent-1-en-3-one <=> 4-Methylthio-2-oxobutanoic acid. 1,2-Dihydroxy-5-(methylthio)pent-1-en-3-one + Oxygen <=> 4-Methylthio-2-oxobutanoic acid + Formate (R07364, EC 1.13.11.54). Catalysed by 1,2-dihydroxy-3-keto-5-methylthiopentene dioxygenase: LOZ86_16115.
Step 11: 4-Methylthio-2-oxobutanoic acid <=> L-Methionine. 4-Methylthio-2-oxobutanoic acid + L-Glutamate <=> L-Methionine + 2-Oxoglutarate (R07396, EC 2.6.1.57). Catalysed by aromatic-amino-acid transaminase: LOZ86_17655.

Heme biosynthesis, plants and bacteria, glutamate => heme (module M00121, complete in this genome)
Step 1: L-Glutamate <=> L-Glutamyl-tRNA(Glu). tRNA(Glu) + L-Glutamate + ATP <=> L-Glutamyl-tRNA(Glu) + Diphosphate + AMP (R05578, EC 6.1.1.17). Catalysed by glutamyl-tRNA synthetase: gltX (LOZ86_05995).
Step 2: L-Glutamyl-tRNA(Glu) <=> (S)-4-Amino-5-oxopentanoate. L-Glutamyl-tRNA(Glu) + NADPH + H+ <=> (S)-4-Amino-5-oxopentanoate + tRNA(Glu) + NADP+ (R04109, EC 1.2.1.70). Catalysed by glutamyl-tRNA reductase: hemA (LOZ86_09945).
Step 3: (S)-4-Amino-5-oxopentanoate <=> 5-Aminolevulinate. 5-Aminolevulinate <=> (S)-4-Amino-5-oxopentanoate (R02272, EC 5.4.3.8). Catalysed by glutamate-1-semialdehyde 2,1-aminomutase: hemL (LOZ86_05895).
Step 4: 5-Aminolevulinate <=> Porphobilinogen. 2 5-Aminolevulinate <=> Porphobilinogen + 2 H2O (R00036, EC 4.2.1.24). Catalysed by porphobilinogen synthase: hemB (LOZ86_01840).
Step 5: Porphobilinogen <=> Hydroxymethylbilane. 4 Porphobilinogen + H2O <=> Hydroxymethylbilane + 4 Ammonia (R00084, EC 2.5.1.61). Catalysed by hydroxymethylbilane synthase: hemC (LOZ86_02385).
Step 6: Hydroxymethylbilane <=> Uroporphyrinogen III. Hydroxymethylbilane <=> Uroporphyrinogen III + H2O (R03165, EC 4.2.1.75). Catalysed by uroporphyrinogen-III synthase: hemD (LOZ86_02380).
Step 7: Uroporphyrinogen III <=> Coproporphyrinogen III. Uroporphyrinogen III <=> Coproporphyrinogen III + 4 CO2 (R03197, EC 4.1.1.37). Catalysed by uroporphyrinogen decarboxylase: hemE (LOZ86_02050).
Step 8: Coproporphyrinogen III <=> Protoporphyrinogen IX. Coproporphyrinogen III + Oxygen <=> Protoporphyrinogen IX + 2 CO2 + 2 H2O (R03220, EC 1.3.3.3). Catalysed by coproporphyrinogen III oxidase: hemF (LOZ86_05185). Alternatively: Coproporphyrinogen III + 2 S-Adenosyl-L-methionine <=> Protoporphyrinogen IX + 2 CO2 + 2 L-Methionine + 2 5'-Deoxyadenosine (R06895, EC 1.3.98.3). Catalysed by oxygen-independent coproporphyrinogen III oxidase: hemN (LOZ86_00850).
Step 9: Protoporphyrinogen IX <=> Protoporphyrin. Protoporphyrinogen IX + 3 Quinone <=> Protoporphyrin + 3 Hydroquinone (R09489, EC 1.3.5.3). Catalysed by menaquinone-dependent protoporphyrinogen oxidase: hemG (LOZ86_01885).
Step 10: Protoporphyrin <=> Heme. Protoporphyrin + Fe2+ <=> Heme + 2 H+ (R00310, EC 4.98.1.1). Catalysed by protoporphyrin/coproporphyrin ferrochelatase: hemH (LOZ86_15420).

Histidine biosynthesis, PRPP => histidine (module M00026, complete in this genome)
Step 1: 5-Phospho-alpha-D-ribose 1-diphosphate <=> 1-(5-Phospho-D-ribosyl)-ATP. 1-(5-Phospho-D-ribosyl)-ATP + Diphosphate <=> ATP + 5-Phospho-alpha-D-ribose 1-diphosphate (R01071, EC 2.4.2.17). Catalysed by ATP phosphoribosyltransferase: hisG (LOZ86_12635).
Step 2: 1-(5-Phospho-D-ribosyl)-ATP <=> Phosphoribosyl-AMP. 1-(5-Phospho-D-ribosyl)-ATP + H2O <=> Phosphoribosyl-AMP + Diphosphate (R04035, EC 3.6.1.31). Catalysed by phosphoribosyl-AMP cyclohydrolase / phosphoribosyl-ATP pyrophosphohydrolase: hisIE (LOZ86_12670).
Step 3: Phosphoribosyl-AMP <=> 5-(5-Phospho-D-ribosylaminoformimino)-1-(5-phosphoribosyl)-imidazole-4-carboxamide. Phosphoribosyl-AMP + H2O <=> 5-(5-Phospho-D-ribosylaminoformimino)-1-(5-phosphoribosyl)-imidazole-4-carboxamide (R04037, EC 3.5.4.19). Catalysed by phosphoribosyl-AMP cyclohydrolase / phosphoribosyl-ATP pyrophosphohydrolase: hisIE.
Step 4: 5-(5-Phospho-D-ribosylaminoformimino)-1-(5-phosphoribosyl)-imidazole-4-carboxamide <=> N-(5'-Phospho-D-1'-ribulosylformimino)-5-amino-1-(5''-phospho-D-ribosyl)-4-imidazolecarboxamide (R04640, EC 5.3.1.16). Catalysed by phosphoribosylformimino-5-aminoimidazole carboxamide ribotide isomerase: hisA (LOZ86_12660).
Step 5: N-(5'-Phospho-D-1'-ribulosylformimino)-5-amino-1-(5''-phospho-D-ribosyl)-4-imidazolecarboxamide <=> D-erythro-1-(Imidazol-4-yl)glycerol 3-phosphate. N-(5'-Phospho-D-1'-ribulosylformimino)-5-amino-1-(5''-phospho-D-ribosyl)-4-imidazolecarboxamide + L-Glutamine <=> D-erythro-1-(Imidazol-4-yl)glycerol 3-phosphate + 1-(5'-Phosphoribosyl)-5-amino-4-imidazolecarboxamide + L-Glutamate (R04558, EC 4.3.2.10). Catalysed by imidazole glycerol-phosphate synthase subunit HisF: hisF (LOZ86_12665); imidazole glycerol-phosphate synthase subunit HisH: hisH (LOZ86_12655).
Step 6: D-erythro-1-(Imidazol-4-yl)glycerol 3-phosphate <=> 3-(Imidazol-4-yl)-2-oxopropyl phosphate. D-erythro-1-(Imidazol-4-yl)glycerol 3-phosphate <=> 3-(Imidazol-4-yl)-2-oxopropyl phosphate + H2O (R03457, EC 4.2.1.19). Catalysed by imidazoleglycerol-phosphate dehydratase / histidinol-phosphatase: hisB (LOZ86_12650).
Step 7: 3-(Imidazol-4-yl)-2-oxopropyl phosphate <=> L-Histidinol phosphate. L-Histidinol phosphate + 2-Oxoglutarate <=> 3-(Imidazol-4-yl)-2-oxopropyl phosphate + L-Glutamate (R03243, EC 2.6.1.9). Catalysed by histidinol-phosphate aminotransferase: LOZ86_10915, hisC (LOZ86_12645).
Step 8: L-Histidinol phosphate <=> L-Histidinol. L-Histidinol phosphate + H2O <=> L-Histidinol + Orthophosphate (R03013, EC 3.1.3.15). Catalysed by imidazoleglycerol-phosphate dehydratase / histidinol-phosphatase: hisB; histidinol-phosphatase: hisN (LOZ86_10740).
Step 9: L-Histidinol <=> L-Histidinal. L-Histidinol + NAD+ <=> L-Histidinal + NADH + H+ (R03012, EC 1.1.1.23). Catalysed by histidinol dehydrogenase: hisD (LOZ86_12640).
Step 10: L-Histidinal <=> L-Histidine. L-Histidinal + H2O + NAD+ <=> L-Histidine + NADH + H+ (R01163, EC 1.1.1.23). Catalysed by histidinol dehydrogenase: hisD.

KDO2-lipid A biosynthesis, Raetz pathway, LpxL-LpxM type (module M00060, complete in this genome)
Step 1: UDP-N-acetyl-alpha-D-glucosamine <=> UDP-3-O-(3-hydroxytetradecanoyl)-N-acetylglucosamine. (3R)-3-Hydroxytetradecanoyl-[acyl-carrier protein] + UDP-N-acetyl-alpha-D-glucosamine <=> Acyl-carrier protein + UDP-3-O-(3-hydroxytetradecanoyl)-N-acetylglucosamine (R04567, EC 2.3.1.129). Catalysed by UDP-N-acetylglucosamine acyltransferase: lpxA (LOZ86_16860).
Step 2: UDP-3-O-(3-hydroxytetradecanoyl)-N-acetylglucosamine <=> UDP-3-O-(3-hydroxytetradecanoyl)-D-glucosamine. UDP-3-O-(3-hydroxytetradecanoyl)-N-acetylglucosamine + H2O <=> UDP-3-O-(3-hydroxytetradecanoyl)-D-glucosamine + Acetate (R04587, EC 3.5.1.108). Catalysed by UDP-3-O-[3-hydroxymyristoyl] N-acetylglucosamine deacetylase: lpxC (LOZ86_18085).
Step 3: UDP-3-O-(3-hydroxytetradecanoyl)-D-glucosamine <=> UDP-2,3-bis(3-hydroxytetradecanoyl)glucosamine. UDP-3-O-(3-hydroxytetradecanoyl)-D-glucosamine + (3R)-3-Hydroxytetradecanoyl-[acyl-carrier protein] <=> UDP-2,3-bis(3-hydroxytetradecanoyl)glucosamine + Acyl-carrier protein (R04550, EC 2.3.1.191). Catalysed by UDP-3-O-[3-hydroxymyristoyl] glucosamine N-acyltransferase: lpxD (LOZ86_16870).
Step 4: UDP-2,3-bis(3-hydroxytetradecanoyl)glucosamine <=> Lipid X. UDP-2,3-bis(3-hydroxytetradecanoyl)glucosamine + H2O <=> UMP + Lipid X (R04549, EC 3.6.1.54). Catalysed by UDP-2,3-diacylglucosamine hydrolase: lpxH (LOZ86_14710).
Step 5: UDP-2,3-bis(3-hydroxytetradecanoyl)glucosamine + Lipid X <=> Lipid A disaccharide. UDP-2,3-bis(3-hydroxytetradecanoyl)glucosamine + Lipid X <=> UDP + Lipid A disaccharide (R04606, EC 2.4.1.182). Catalysed by lipid-A-disaccharide synthase: lpxB (LOZ86_16855).
Step 6: Lipid A disaccharide <=> 2,3,2'3'-Tetrakis(3-hydroxytetradecanoyl)-D-glucosaminyl-1,6-beta-D-glucosamine 1,4'-bisphosphate. ATP + Lipid A disaccharide <=> ADP + 2,3,2'3'-Tetrakis(3-hydroxytetradecanoyl)-D-glucosaminyl-1,6-beta-D-glucosamine 1,4'-bisphosphate (R04657, EC 2.7.1.130). Catalysed by tetraacyldisaccharide 4'-kinase: lpxK (LOZ86_12520).
Step 7: 2,3,2'3'-Tetrakis(3-hydroxytetradecanoyl)-D-glucosaminyl-1,6-beta-D-glucosamine 1,4'-bisphosphate <=> 3-Deoxy-D-manno-octulosonyl-lipid IV(A). 2,3,2'3'-Tetrakis(3-hydroxytetradecanoyl)-D-glucosaminyl-1,6-beta-D-glucosamine 1,4'-bisphosphate + CMP-3-deoxy-D-manno-octulosonate <=> 3-Deoxy-D-manno-octulosonyl-lipid IV(A) + CMP (R04658, EC 2.4.99.12). Catalysed by 3-deoxy-D-manno-octulosonic-acid transferase: waaA (LOZ86_01590).
Step 8: 3-Deoxy-D-manno-octulosonyl-lipid IV(A) <=> KDO2-lipid IVA. 3-Deoxy-D-manno-octulosonyl-lipid IV(A) + CMP-3-deoxy-D-manno-octulosonate <=> KDO2-lipid IVA + CMP (R05074, EC 2.4.99.13). Catalysed by 3-deoxy-D-manno-octulosonic-acid transferase: waaA.
Step 9: KDO2-lipid IVA <=> Lauroyl-KDO2-lipid IV(A). Dodecanoyl-[acyl-carrier protein] + KDO2-lipid IVA <=> Lauroyl-KDO2-lipid IV(A) + Acyl-carrier protein (R05146, EC 2.3.1.241). Catalysed by Kdo2-lipid IVA lauroyltransferase/acyltransferase: LOZ86_08975.
Step 10: Lauroyl-KDO2-lipid IV(A) <=> KDO2-lipid A. Tetradecanoyl-[acp] + Lauroyl-KDO2-lipid IV(A) <=> KDO2-lipid A + Acyl-carrier protein (R05075, EC 2.3.1.243). Catalysed by lauroyl-Kdo2-lipid IVA myristoyltransferase: lpxM (LOZ86_09415).

Glycolysis (Embden-Meyerhof pathway), glucose => pyruvate (module M00001, complete in this genome)
Step 1: alpha-D-Glucose <=> alpha-D-Glucose 6-phosphate. ATP + alpha-D-Glucose <=> ADP + alpha-D-Glucose 6-phosphate (R01786, EC 2.7.1.2). Catalysed by glucokinase: glk (LOZ86_06940).
Step 2: alpha-D-Glucose 6-phosphate <=> D-Fructose 6-phosphate. Reaction R13199 (pgi), as in step 9 of module M00004.
Step 3: D-Fructose 6-phosphate <=> D-Fructose 1,6-bisphosphate. ATP + D-Fructose 6-phosphate <=> ADP + D-Fructose 1,6-bisphosphate (R00756, EC 2.7.1.11). Catalysed by 6-phosphofructokinase 1: pfkA (LOZ86_20975).
Step 4: D-Fructose 1,6-bisphosphate <=> Glycerone phosphate + D-Glyceraldehyde 3-phosphate (R01068, EC 4.1.2.13). Catalysed by fructose-bisphosphate aldolase, class II: fbaA (LOZ86_18625).
Step 5: Glycerone phosphate <=> D-Glyceraldehyde 3-phosphate. D-Glyceraldehyde 3-phosphate <=> Glycerone phosphate (R01015, EC 5.3.1.1). Catalysed by triosephosphate isomerase (TIM): tpiA (LOZ86_20960).
Step 6: D-Glyceraldehyde 3-phosphate <=> 3-Phospho-D-glyceroyl phosphate. D-Glyceraldehyde 3-phosphate + Orthophosphate + NAD+ <=> 3-Phospho-D-glyceroyl phosphate + NADH + H+ (R01061, EC 1.2.1.12). Catalysed by glyceraldehyde 3-phosphate dehydrogenase (phosphorylating): gapA (LOZ86_10170).
Step 7: 3-Phospho-D-glyceroyl phosphate <=> 3-Phospho-D-glycerate. ATP + 3-Phospho-D-glycerate <=> ADP + 3-Phospho-D-glyceroyl phosphate (R01512, EC 2.7.2.3). Catalysed by phosphoglycerate kinase: pgk (LOZ86_18630).
Step 8: 3-Phospho-D-glycerate <=> 2-Phospho-D-glycerate. 2-Phospho-D-glycerate <=> 3-Phospho-D-glycerate (R01518, EC 5.4.2.11). Catalysed by 2,3-bisphosphoglycerate-dependent phosphoglycerate mutase: gpmA (LOZ86_06845); 2,3-bisphosphoglycerate-dependent phosphoglycerate mutase: gpmB (LOZ86_18550).
Step 9: 2-Phospho-D-glycerate <=> Phosphoenolpyruvate. 2-Phospho-D-glycerate <=> Phosphoenolpyruvate + H2O (R00658, EC 4.2.1.11). Catalysed by enolase 1/2/3: eno (LOZ86_04940).
Step 10: Phosphoenolpyruvate <=> Pyruvate. ATP + Pyruvate <=> ADP + Phosphoenolpyruvate (R00200, EC 2.7.1.40). Catalysed by pyruvate kinase: pyk (LOZ86_09420), pykF (LOZ86_12265).

Lysine biosynthesis, succinyl-DAP pathway, aspartate => lysine (module M00016, complete in this genome)
Step 1: L-Aspartate <=> 4-Phospho-L-aspartate. ATP + L-Aspartate <=> ADP + 4-Phospho-L-aspartate (R00480, EC 2.7.2.4). Catalysed by aspartate kinase: lysC (LOZ86_03525); bifunctional aspartokinase / homoserine dehydrogenase 1: thrA (LOZ86_18525); bifunctional aspartokinase / homoserine dehydrogenase 2: LOZ86_20855.
Step 2: 4-Phospho-L-aspartate <=> L-Aspartate 4-semialdehyde. L-Aspartate 4-semialdehyde + Orthophosphate + NADP+ <=> 4-Phospho-L-aspartate + NADPH + H+ (R02291, EC 1.2.1.11). Catalysed by aspartate-semialdehyde dehydrogenase: asd (LOZ86_02625).
Step 3: L-Aspartate 4-semialdehyde <=> (2S,4S)-4-Hydroxy-2,3,4,5-tetrahydrodipicolinate. L-Aspartate 4-semialdehyde + Pyruvate <=> (2S,4S)-4-Hydroxy-2,3,4,5-tetrahydrodipicolinate + H2O (R10147, EC 4.3.3.7). Catalysed by 4-hydroxy-tetrahydrodipicolinate synthase: LOZ86_00100, dapA (LOZ86_06320), LOZ86_17830.
Step 4: (2S,4S)-4-Hydroxy-2,3,4,5-tetrahydrodipicolinate <=> 2,3,4,5-Tetrahydrodipicolinate. 2,3,4,5-Tetrahydrodipicolinate + NAD+ + H2O <=> (2S,4S)-4-Hydroxy-2,3,4,5-tetrahydrodipicolinate + NADH + H+ (R04198, EC 1.17.1.8). Catalysed by 4-hydroxy-tetrahydrodipicolinate reductase: dapB (LOZ86_18430). Alternatively: 2,3,4,5-Tetrahydrodipicolinate + NADP+ + H2O <=> (2S,4S)-4-Hydroxy-2,3,4,5-tetrahydrodipicolinate + NADPH + H+ (R04199, EC 1.17.1.8). Catalysed by 4-hydroxy-tetrahydrodipicolinate reductase: dapB.
Step 5: 2,3,4,5-Tetrahydrodipicolinate <=> N-Succinyl-2-L-amino-6-oxoheptanedioate. Succinyl-CoA + 2,3,4,5-Tetrahydrodipicolinate + H2O <=> CoA + N-Succinyl-2-L-amino-6-oxoheptanedioate (R04365, EC 2.3.1.117). Catalysed by 2,3,4,5-tetrahydropyridine-2,6-dicarboxylate N-succinyltransferase: dapD (LOZ86_16935).
Step 6: N-Succinyl-2-L-amino-6-oxoheptanedioate <=> N-Succinyl-LL-2,6-diaminoheptanedioate. N-Succinyl-LL-2,6-diaminoheptanedioate + 2-Oxoglutarate <=> N-Succinyl-2-L-amino-6-oxoheptanedioate + L-Glutamate (R04475, EC 2.6.1.17). Catalysed by acetylornithine/N-succinyldiaminopimelate aminotransferase: LOZ86_03095.
Step 7: N-Succinyl-LL-2,6-diaminoheptanedioate <=> LL-2,6-Diaminoheptanedioate. N-Succinyl-LL-2,6-diaminoheptanedioate + H2O <=> Succinate + LL-2,6-Diaminoheptanedioate (R02734, EC 3.5.1.18). Catalysed by succinyl-diaminopimelate desuccinylase: dapE (LOZ86_06390).
Step 8: LL-2,6-Diaminoheptanedioate <=> meso-2,6-Diaminoheptanedioate (R02735, EC 5.1.1.7). Catalysed by diaminopimelate epimerase: dapF (LOZ86_02410).
Step 9: meso-2,6-Diaminoheptanedioate <=> L-Lysine. meso-2,6-Diaminoheptanedioate <=> L-Lysine + CO2 (R00451, EC 4.1.1.20). Catalysed by diaminopimelate decarboxylase: lysA (LOZ86_04460).

Methionine biosynthesis, aspartate => homoserine => methionine (module M00017, complete in this genome)
Step 1: L-Aspartate <=> 4-Phospho-L-aspartate. Reaction R00480 (lysC, thrA, LOZ86_20855), as in step 1 of module M00016.
Step 2: 4-Phospho-L-aspartate <=> L-Aspartate 4-semialdehyde. Reaction R02291 (asd), as in step 2 of module M00016.
Step 3: L-Aspartate 4-semialdehyde <=> L-Homoserine. L-Homoserine + NAD+ <=> L-Aspartate 4-semialdehyde + NADH + H+ (R01773, EC 1.1.1.3). Catalysed by bifunctional aspartokinase / homoserine dehydrogenase 1: thrA; bifunctional aspartokinase / homoserine dehydrogenase 2: LOZ86_20855. Alternatively: L-Homoserine + NADP+ <=> L-Aspartate 4-semialdehyde + NADPH + H+ (R01775, EC 1.1.1.3). Catalysed by bifunctional aspartokinase / homoserine dehydrogenase 1: thrA; bifunctional aspartokinase / homoserine dehydrogenase 2: LOZ86_20855.
Step 4: L-Homoserine <=> O-Succinyl-L-homoserine. Succinyl-CoA + L-Homoserine <=> CoA + O-Succinyl-L-homoserine (R01777, EC 2.3.1.46). Catalysed by homoserine O-acetyltransferase/O-succinyltransferase: LOZ86_19795; homoserine O-succinyltransferase/O-acetyltransferase: metA (LOZ86_03475).
Step 5: O-Succinyl-L-homoserine <=> L-Cystathionine. O-Succinyl-L-homoserine + L-Cysteine <=> L-Cystathionine + Succinate (R03260, EC 2.5.1.48). Catalysed by cystathionine gamma-synthase: metB (LOZ86_20860).
Step 6: From the product of step 3: L-Homoserine <=> O-Phospho-L-homoserine. ATP + L-Homoserine <=> ADP + O-Phospho-L-homoserine (R01771, EC 2.7.1.39). Catalysed by homoserine kinase: thrB (LOZ86_18520); homoserine kinase type II: LOZ86_14565.
Step 7: O-Phospho-L-homoserine <=> L-Cystathionine. Reaction R13363. No gene is listed for this step.
Step 8: L-Cystathionine <=> L-Homocysteine. L-Cystathionine + H2O <=> L-Homocysteine + Ammonia + Pyruvate (R01286, EC 4.4.1.13). Catalysed by cysteine-S-conjugate beta-lyase: metC (LOZ86_20025).
Step 9: L-Homocysteine <=> L-Methionine. 5-Methyltetrahydrofolate + L-Homocysteine <=> Tetrahydrofolate + L-Methionine (R00946, EC 2.1.1.13). Catalysed by 5-methyltetrahydrofolate--homocysteine methyltransferase: metH (LOZ86_03500). Alternatively: 5-Methyltetrahydropteroyltri-L-glutamate + L-Homocysteine <=> Tetrahydropteroyltri-L-glutamate + L-Methionine (R04405, EC 2.1.1.14). Catalysed by 5-methyltetrahydropteroyltriglutamate--homocysteine methyltransferase: metE (LOZ86_01730), LOZ86_13980.

Pimeloyl-ACP biosynthesis, BioC-BioH pathway, malonyl-ACP => pimeloyl-ACP (module M00572, complete in this genome)
Step 1: Malonyl-[acyl-carrier protein] <=> Malonyl-[acp] methyl ester. S-Adenosyl-L-methionine + Malonyl-[acyl-carrier protein] <=> S-Adenosyl-L-homocysteine + Malonyl-[acp] methyl ester (R09543, EC 2.1.1.197). Catalysed by malonyl-CoA O-methyltransferase: bioC (LOZ86_13755).
Step 2: Malonyl-[acp] methyl ester <=> 3-Ketoglutaryl-[acp] methyl ester. Malonyl-[acp] methyl ester + Malonyl-[acyl-carrier protein] <=> 3-Ketoglutaryl-[acp] methyl ester + CO2 + Acyl-carrier protein (R10115, EC 2.3.1.179, 2.3.1.41). Catalysed by 3-oxoacyl-[acyl-carrier-protein] synthase I: fabB; 3-oxoacyl-[acyl-carrier-protein] synthase II: LOZ86_08205, fabF, LOZ86_17575, LOZ86_17580.
Step 3: 3-Ketoglutaryl-[acp] methyl ester <=> 3-Hydroxyglutaryl-[acp] methyl ester. 3-Ketoglutaryl-[acp] methyl ester + NADPH + H+ <=> 3-Hydroxyglutaryl-[acp] methyl ester + NADP+ (R10116, EC 1.1.1.100). Catalysed by 3-oxoacyl-[acyl-carrier protein] reductase: fabG, LOZ86_17595.
Step 4: 3-Hydroxyglutaryl-[acp] methyl ester <=> Enoylglutaryl-[acp] methyl ester. 3-Hydroxyglutaryl-[acp] methyl ester <=> Enoylglutaryl-[acp] methyl ester + H2O (R10117, EC 4.2.1.59). Catalysed by 3-hydroxyacyl-[acyl-carrier-protein] dehydratase: LOZ86_08215, LOZ86_08220, fabZ, LOZ86_17585.
Step 5: Enoylglutaryl-[acp] methyl ester <=> Glutaryl-[acp] methyl ester. Enoylglutaryl-[acp] methyl ester + NADPH + H+ <=> Glutaryl-[acp] methyl ester + NADP+ (R10118, EC 1.3.1.10). Catalysed by enoyl-[acyl-carrier protein] reductase I: fabI.
Step 6: Glutaryl-[acp] methyl ester <=> 3-Ketopimeloyl-[acp] methyl ester. Glutaryl-[acp] methyl ester + Malonyl-[acyl-carrier protein] <=> 3-Ketopimeloyl-[acp] methyl ester + CO2 + Acyl-carrier protein (R10119, EC 2.3.1.179, 2.3.1.41). Catalysed by 3-oxoacyl-[acyl-carrier-protein] synthase I: fabB; 3-oxoacyl-[acyl-carrier-protein] synthase II: LOZ86_08205, fabF, LOZ86_17575, LOZ86_17580.
Step 7: 3-Ketopimeloyl-[acp] methyl ester <=> 3-Hydroxypimeloyl-[acp] methyl ester. 3-Ketopimeloyl-[acp] methyl ester + NADPH + H+ <=> 3-Hydroxypimeloyl-[acp] methyl ester + NADP+ (R10120, EC 1.1.1.100). Catalysed by 3-oxoacyl-[acyl-carrier protein] reductase: fabG, LOZ86_17595.
Step 8: 3-Hydroxypimeloyl-[acp] methyl ester <=> Enoylpimeloyl-[acp] methyl ester. 3-Hydroxypimeloyl-[acp] methyl ester <=> Enoylpimeloyl-[acp] methyl ester + H2O (R10121, EC 4.2.1.59). Catalysed by 3-hydroxyacyl-[acyl-carrier-protein] dehydratase: LOZ86_08215, LOZ86_08220, fabZ, LOZ86_17585.
Step 9: Enoylpimeloyl-[acp] methyl ester <=> Pimeloyl-[acyl-carrier protein] methyl ester. Enoylpimeloyl-[acp] methyl ester + NADPH + H+ <=> Pimeloyl-[acyl-carrier protein] methyl ester + NADP+ (R10122, EC 1.3.1.10). Catalysed by enoyl-[acyl-carrier protein] reductase I: fabI.
Step 10: Pimeloyl-[acyl-carrier protein] methyl ester <=> Pimeloyl-[acyl-carrier protein]. Pimeloyl-[acyl-carrier protein] methyl ester + H2O <=> Pimeloyl-[acyl-carrier protein] + Methanol (R09725, EC 3.1.1.85). Catalysed by pimeloyl-[acyl-carrier protein] methyl ester esterase: bioH (LOZ86_02720).

Riboflavin biosynthesis, plants and bacteria, GTP => riboflavin/FMN/FAD (module M00125, complete in this genome)
Step 1: GTP <=> 2,5-Diamino-6-(5-phospho-D-ribosylamino)pyrimidin-4(3H)-one. GTP + 4 H2O <=> Formate + 2,5-Diamino-6-(5-phospho-D-ribosylamino)pyrimidin-4(3H)-one + 2 Orthophosphate (R00425, EC 3.5.4.25). Catalysed by GTP cyclohydrolase II: ribA (LOZ86_11930).
